Purine metabolism in an organism or community that the file does not name
Subsystem of SRR9220767.asm1 (Gibbons-Lab/2021_microbiome_course_data), a genome-scale metabolic model of an organism or community that the file does not name. It holds 14 reactions and 9 genes.
The model file names no subsystems; reactions are grouped by the subsystem or pathway that their identifiers have in BiGG, VMH, KEGG or MetaCyc, so a group may be only a fragment of its pathway.

reaction | equation | compartment | EC | gene rule | PMID
AGPOP: DGTP:pyruvate 2-O-phosphotransferase, cytosol | DGDP + H+ + Phosphoenolpyruvate → DGTP + Pyruvate | cytosol | 2.7.1.40 | k141_30_68 | -
ANTDR | ATP + Reduced FMN → DATP + FMN C17H19N4O9P + H2O | cytosol | - | k141_5_118 | -
AP3S | ADP + ATP + 4 H+ → P1,P3-Bis(5-adenosyl) triphosphate + Diphosphate | cytosol | - | k141_8_1 | -
TPHAP | H2O + P1,P3-Bis(5-adenosyl) triphosphate → ADP + AMP + 5 H+ | cytosol | - | - | -
DADNK: Deoxyadenosine kinase | ATP + Deoxyadenosine → ADP + DAMP + H+ | cytosol | 2.7.1.145, 2.7.1.74, 2.7.1.76 | k141_48_61 | -
DGNSK: Deoxyguanosine kinase | ATP + Deoxyguanosine → ADP + DGMP + H+ | cytosol | 2.7.1.113, 2.7.1.145, 2.7.1.74 | k141_48_61 or k141_8_31 | -
GDPDPKE | ATP + GTP + 6 H+ → AMP + PppGpp | cytosol | - | k141_45_182 or k141_51_63 | -
GDTPR | H2O + PppGpp → 8 H+ + Phosphate + Guanosine 3',5'-bis(diphosphate) | cytosol | - | k141_45_182 | -
PPGPPDPE | H2O + PppGpp → GTP + 7 H+ + Diphosphate | cytosol | - | k141_51_63 | -
GNNUC: Ribosylpyrimidine nucleosidase | Guanosine + H2O → Guanine + D-Ribose | cytosol | 3.2.2.1, 3.2.2.8 | k141_45_55 | -
NDPK9: Nucleoside diphosphate kinase  ATPIDP | ATP + IDP ⇌ ADP + ITP | cytosol | 2.7.4.6 | k141_41_74 | -
R1PI | 2-Deoxy-D-ribose 1-phosphate + 2 H+ ⇌ 2-deoxy-alpha-D-ribose 1-phosphate | cytosol | - | - | -
RNTR2_2 | Reduced FMN + GTP → DGTP + FMN C17H19N4O9P + H2O | cytosol | - | k141_5_118 | -
r0280: DATP:pyruvate O2-phosphotransferase Purine metabolism EC:2.7.1.40 | DADP + H+ + Phosphoenolpyruvate → DATP + Pyruvate | cytosol | 2.7.1.40 | k141_30_68 | -